Pantothenate and CoA biosynthesis in Lactobacillus delbrueckii subsp. delbrueckii
Subsystem of Lactobacillus delbrueckii subsp. delbrueckii strain TUA4408L (Tjmoutinho/Lactobacillus), a genome-scale metabolic model of Lactobacillus delbrueckii subsp. delbrueckii. It holds 10 reactions and 5 genes.
The model file names no subsystems; reactions are grouped by the subsystem or pathway that their identifiers have in BiGG, VMH, KEGG or MetaCyc, so a group may be only a fragment of its pathway.

- ATP + PAN ⇌ ADP + H+ + 4-phosphopantothenate in the cytosol. ATP:pantothenate 4'-phosphotransferase (EC 2.7.1.33), encoded by 83684_._7_._peg_._753 or 83684_._7_._peg_._753.
- CTP + L-Cysteine + 4-phosphopantothenate → PPi + CMP + 2 H+ + (R)-4'-Phosphopantothenoyl-L-cysteine in the cytosol. (R)-4'-Phosphopantothenate:L-cysteine ligase (EC 6.3.2.5), encoded by 83684_._7_._peg_._1824.
- ATP + N-Pantothenoylcysteine ⇌ ADP + H+ + (R)-4'-Phosphopantothenoyl-L-cysteine in the cytosol. ATP:pantothenate 4'-phosphotransferase (EC 2.7.1.33), encoded by 83684_._7_._peg_._753.
- H+ + (R)-4'-Phosphopantothenoyl-L-cysteine → CO2 + Phosphopantetheine in the cytosol. N-[(R)-4'-Phosphopantothenoyl]-L-cysteine carboxy-lyase (EC 4.1.1.36), encoded by 83684_._7_._peg_._1824 and 83684_._7_._peg_._1824.
- ATP + Phosphopantetheine ⇌ PPi + Dephospho-CoA in the cytosol. ATP:pantetheine-4'-phosphate adenylyltransferase (EC 2.7.7.3), encoded by 83684_._7_._peg_._1785.
- ATP + Dephospho-CoA → ADP + CoA + H+ in the cytosol. ATP:dephospho-CoA 3'-phosphotransferase (EC 2.7.1.24), encoded by 83684_._7_._peg_._405.
- ATP + Pantetheine ⇌ ADP + H+ + Phosphopantetheine in the cytosol. ATP:pantothenate 4'-phosphotransferase (EC 2.7.1.33, 2.7.1.34), encoded by 83684_._7_._peg_._753.
- ATP + L-Cysteine + 4-phosphopantothenate → PPi + AMP + 2 H+ + (R)-4'-Phosphopantothenoyl-L-cysteine in the cytosol. (R)-4'-Phosphopantothenate:L-cysteine ligase (EC 6.3.2.5, 6.3.2.51), encoded by 83684_._7_._peg_._1824.
- H2O + 3-Methyl-2-oxobutanoate + 5-10-Methylenetetrahydrofolate ⇌ Tetrahydrofolate + 2-Dehydropantoate in the cytosol. 5,10-Methylenetetrahydrofolate:3-methyl-2-oxobutanoate hydroxymethyltransferase (EC 2.1.2.11), encoded by 83684_._7_._peg_._331.
- CoA + apo-ACP → Adenosine 3-5-bisphosphate + ACP in the cytosol. CoA:apo-[acyl-carrier-protein] pantetheinephosphotransferase (EC 2.7.8.-, 2.7.8.7), no gene assigned.

Genes: 83684_._7_._peg_._1824, 83684_._7_._peg_._405, 83684_._7_._peg_._1785, 83684_._7_._peg_._753, 83684_._7_._peg_._331